lipid remodeling, cold stress in Arabidopsis thaliana
Subsystem of Model Exported from COBRA Toolbox (emilpaulitz/PCM), a genome-scale metabolic model of Arabidopsis thaliana. It holds 21 reactions and 1 gene.

1. galactolipase, EC 3.1.1.26
   2 H2O, water [chloroplast] + [GL0501] MGDG(16:1(7Z)/16:1(7Z)) [chloroplastMembrane] -> 2 H+, proton [chloroplast] + 3-beta-D-Galactosyl-sn-glycerol [chloroplast] + 2 [FA0101] FA 16:1(7Z) [chloroplastMembrane]
   Genes: LOC103703032
   KEGG R04471; MetaNetX MNXR148174

2. galactolipase, EC 3.1.1.26
   2 H2O, water [chloroplast] + [GL0501] MGDG(18:3(9Z,12Z,15Z)/16:2(7Z,10Z)), prokaryotic [chloroplastMembrane] -> 2 H+, proton [chloroplast] + 3-beta-D-Galactosyl-sn-glycerol [chloroplast] + [FA0101] FA 16:2(7Z,10Z) [chloroplastMembrane] + [FA0101] FA 18:3(9Z,12Z,15Z) [chloroplastMembrane]
   Genes: LOC103703032
   KEGG R04471; MetaNetX MNXR148174

3. galactolipase, EC 3.1.1.26
   2 H2O, water [chloroplast] + [GL0501] MGDG(18:3(9Z,12Z,15Z)/16:3(7Z,10Z,13Z)), prokaryotic [chloroplastMembrane] -> 2 H+, proton [chloroplast] + 3-beta-D-Galactosyl-sn-glycerol [chloroplast] + [FA0101] FA 16:3(7Z,10Z,13Z) [chloroplastMembrane] + [FA0101] FA 18:3(9Z,12Z,15Z) [chloroplastMembrane]
   Genes: LOC103703032
   KEGG R04471; MetaNetX MNXR148174

4. galactolipase, EC 3.1.1.26
   2 H2O, water [chloroplast] + [GL0501] MGDG(18:2(9Z,12Z)/18:2(9Z,12Z)) [chloroplastMembrane] -> 2 H+, proton [chloroplast] + 3-beta-D-Galactosyl-sn-glycerol [chloroplast] + 2 [FA0101] FA 18:2(9Z,12Z) [chloroplastMembrane]
   Genes: LOC103703032
   KEGG R04471; MetaNetX MNXR148174

5. galactolipase, EC 3.1.1.26
   2 H2O, water [chloroplast] + [GL0501] MGDG(18:2(9Z,12Z)_18:3(9Z,12Z,15Z)) [chloroplastMembrane] -> 2 H+, proton [chloroplast] + 3-beta-D-Galactosyl-sn-glycerol [chloroplast] + [FA0101] FA 18:2(9Z,12Z) [chloroplastMembrane] + [FA0101] FA 18:3(9Z,12Z,15Z) [chloroplastMembrane]
   Genes: LOC103703032
   KEGG R04471; MetaNetX MNXR148174

6. galactolipase, EC 3.1.1.26
   2 H2O, water [chloroplast] + [GL0501] MGDG(18:3(9Z,12Z,15Z)/18:3(9Z,12Z,15Z)) [chloroplastMembrane] -> 2 H+, proton [chloroplast] + 3-beta-D-Galactosyl-sn-glycerol [chloroplast] + 2 [FA0101] FA 18:3(9Z,12Z,15Z) [chloroplastMembrane]
   Genes: LOC103703032
   KEGG R04471; MetaNetX MNXR148174

7. galactolipase, EC 3.1.1.26
   2 H2O, water [chloroplast] + [GL0501] MGDG(16:1(7Z)/16:2(7Z,10Z)) [chloroplastMembrane] -> 2 H+, proton [chloroplast] + 3-beta-D-Galactosyl-sn-glycerol [chloroplast] + [FA0101] FA 16:1(7Z) [chloroplastMembrane] + [FA0101] FA 16:2(7Z,10Z) [chloroplastMembrane]
   Genes: LOC103703032
   KEGG R04471; MetaNetX MNXR148174

8. galactolipase, EC 3.1.1.26
   2 H2O, water [chloroplast] + [GL0501] MGDG(16:2(7Z,10Z)/16:2(7Z,10Z)) [chloroplastMembrane] -> 2 H+, proton [chloroplast] + 3-beta-D-Galactosyl-sn-glycerol [chloroplast] + 2 [FA0101] FA 16:2(7Z,10Z) [chloroplastMembrane]
   Genes: LOC103703032
   KEGG R04471; MetaNetX MNXR148174

9. galactolipase, EC 3.1.1.26
   2 H2O, water [chloroplast] + [GL0501] MGDG(16:2(7Z,10Z)/16:3(7Z,10Z,13Z)) [chloroplastMembrane] -> 2 H+, proton [chloroplast] + 3-beta-D-Galactosyl-sn-glycerol [chloroplast] + [FA0101] FA 16:2(7Z,10Z) [chloroplastMembrane] + [FA0101] FA 16:3(7Z,10Z,13Z) [chloroplastMembrane]
   Genes: LOC103703032
   KEGG R04471; MetaNetX MNXR148174

10. galactolipase, EC 3.1.1.26
   2 H2O, water [chloroplast] + [GL0501] MGDG(18:1(9Z)/16:1(7Z)), prokaryotic [chloroplastMembrane] -> 2 H+, proton [chloroplast] + 3-beta-D-Galactosyl-sn-glycerol [chloroplast] + [FA0101] FA 16:1(7Z) [chloroplastMembrane] + [FA0101] FA 18:1(9Z) [chloroplast]
   Genes: LOC103703032
   KEGG R04471; MetaNetX MNXR148174

11. galactolipase, EC 3.1.1.26
   2 H2O, water [chloroplast] + [GL0501] MGDG(18:2(9Z,12Z)/16:1(7Z)), prokaryotic [chloroplastMembrane] -> 2 H+, proton [chloroplast] + 3-beta-D-Galactosyl-sn-glycerol [chloroplast] + [FA0101] FA 16:1(7Z) [chloroplastMembrane] + [FA0101] FA 18:2(9Z,12Z) [chloroplastMembrane]
   Genes: LOC103703032
   KEGG R04471; MetaNetX MNXR148174

12. galactolipase, EC 3.1.1.26
   2 H2O, water [chloroplast] + [GL0501] MGDG(18:1(9Z)/16:2(7Z,10Z)), prokaryotic [chloroplastMembrane] -> 2 H+, proton [chloroplast] + 3-beta-D-Galactosyl-sn-glycerol [chloroplast] + [FA0101] FA 16:2(7Z,10Z) [chloroplastMembrane] + [FA0101] FA 18:1(9Z) [chloroplast]
   Genes: LOC103703032
   KEGG R04471; MetaNetX MNXR148174

13. galactolipase, EC 3.1.1.26
   2 H2O, water [chloroplast] + [GL0501] MGDG(18:2(9Z,12Z)/16:2(7Z,10Z)), prokaryotic [chloroplastMembrane] -> 2 H+, proton [chloroplast] + 3-beta-D-Galactosyl-sn-glycerol [chloroplast] + [FA0101] FA 16:2(7Z,10Z) [chloroplastMembrane] + [FA0101] FA 18:2(9Z,12Z) [chloroplastMembrane]
   Genes: LOC103703032
   KEGG R04471; MetaNetX MNXR148174

14. galactolipase, EC 3.1.1.26
   2 H2O, water [chloroplast] + [GL0501] MGDG(18:2(9Z,12Z)/16:3(7Z,10Z,13Z)), prokaryotic [chloroplastMembrane] -> 2 H+, proton [chloroplast] + 3-beta-D-Galactosyl-sn-glycerol [chloroplast] + [FA0101] FA 16:3(7Z,10Z,13Z) [chloroplastMembrane] + [FA0101] FA 18:2(9Z,12Z) [chloroplastMembrane]
   Genes: LOC103703032
   KEGG R04471; MetaNetX MNXR148174

15. phytyl ester synthase, EC 2.3.1.-
   [FA0706] 16:0-acp [Hexadecanoyl-[acyl-carrier-protein]] [chloroplast] + [GL0201] DG(16:0/16:0) [chloroplastMembrane] -> holo-[acyl-carrier-protein] [chloroplast] + [GL0301] TG(16:0/16:0/16:0) [plastoglobuli]

16. phytyl ester synthase, EC 2.3.1.-
   [FA0706] 18:1(9Z)-acp [Oleoyl-(acyl-carrier-protein)] [chloroplast] + [GL0201] DG(16:0/16:0) [chloroplastMembrane] -> holo-[acyl-carrier-protein] [chloroplast] + [GL0301] TG(16:0_16:0_18:1(9Z)) [plastoglobuli]

17. galactolipid galactosyltransferase, EC 2.4.1.184
   [GL0501] MGDG(16:2(7Z,10Z)/16:2(7Z,10Z)) + [GL0501] MGDG(18:3(9Z,12Z,15Z)/18:3(9Z,12Z,15Z)) -> [GL0201] DG(18:3(9Z,12Z,15Z)/18:3(9Z,12Z,15Z)) + [GL0501] DGDG(16:2(7Z,10Z)/16:2(7Z,10Z))  (chloroplastMembrane)
   KEGG R04472; MetaNetX MNXR148753

18. phytyl ester synthase, EC 2.3.1.-
   [FA0706] 18:1(9Z)-acp [Oleoyl-(acyl-carrier-protein)] [chloroplast] + [GL0201] DG(18:3(9Z,12Z,15Z)/18:3(9Z,12Z,15Z)) [chloroplastMembrane] -> holo-[acyl-carrier-protein] [chloroplast] + [GL0301] TG(18:3(9Z,12Z,15Z)/18:3(9Z,12Z,15Z)/18:1(9Z)) [plastoglobuli]

19. galactolipid galactosyltransferase, EC 2.4.1.184
   [GL0501] MGDG(18:3(9Z,12Z,15Z)/18:3(9Z,12Z,15Z)) + [GL0501] MGDG(16:0/18:2(9Z,12Z)), eukaryotic -> [GL0201] DG(18:3(9Z,12Z,15Z)/18:3(9Z,12Z,15Z)) + [GL0501] DGDG(16:0/18:2(9Z,12Z)), eukaryotic  (chloroplastMembrane)
   KEGG R04472; MetaNetX MNXR148753

20. galactolipid galactosyltransferase, EC 2.4.1.184
   [GL0501] MGDG(18:3(9Z,12Z,15Z)/18:3(9Z,12Z,15Z)) + [GL0501] MGDG(16:0/18:3(9Z,12Z,15Z)), eukaryotic -> [GL0501] DGDG(18:3(9Z,12Z,15Z)/18:3(9Z,12Z,15Z)) + [GL0201] DG(16:0/18:3(9Z,12Z,15Z)), eukaryotic  (chloroplastMembrane)
   KEGG R04472; MetaNetX MNXR148753

21. phytyl ester synthase, EC 2.3.1.-
   [FA0706] 18:1(9Z)-acp [Oleoyl-(acyl-carrier-protein)] [chloroplast] + [GL0201] DG(16:0/18:3(9Z,12Z,15Z)), eukaryotic [chloroplastMembrane] -> holo-[acyl-carrier-protein] [chloroplast] + [GL0301] TG(16:0_18:1(9Z)_18:3(9Z,12Z,15Z)) [plastoglobuli]